777.26 (emmamglass/PATHGENN): Glycine, serine and threonine metabolism
Organism: Coxiella burnetii
18 reactions and 24 genes.
The model file names no subsystems; reactions are grouped by the subsystem or pathway that their identifiers have in BiGG, VMH, KEGG or MetaCyc, so a group may be only a fragment of its pathway.
Identifiers like cbu:CBU_0525 are KEGG genes, often of other species, which seem to stand in for this genome's matching genes.

1. 3Php Transaminase, EC 2.6.1.52
   phosphoserine + 2-Oxoglutarate ⇌ 3-Phosphonooxypyruvate + L-Glutamate  (cytosol)
   Genes: cbu:CBU_0525

2. Phosphoglycerate Dehydrogenase, EC 1.1.1.95
   NAD + 3-Phosphoglycerate ⇌ NADH + H+ + 3-Phosphonooxypyruvate  (cytosol)
   Genes: cbs:COXBURSA331_A1924

3. L-O-Phosphoserine phosphohydrolase, EC 3.1.3.3
   H2O + phosphoserine → Phosphate + L-Serine  (cytosol)
   Genes: cbu:CBU_1730

4. 5,10-Methylenetetrahydrofolate:glycine hydroxymethyltransferase, EC 2.1.2.1
   L-Serine + Tetrahydrofolate ⇌ H2O + Glycine + 5-10-Methylenetetrahydrofolate  (cytosol)
   Genes: cbu:CBU_1419

5. Glycine-Cleavage Complex (Lipoylprotein), Mitochondrial, EC 1.4.4.2
   Glycine + H+ + Lipoylprotein ⇌ CO2 + S-Aminomethyldihydrolipoylprotein  (cytosol)
   Genes: cbu:CBU_1713 or cbu:CBU_1714

6. S-Aminomethyldihydrolipoylprotein:(6S)-Tetrahydrofolate Aminomethyltransferase (Ammonia-Forming), EC 2.1.2.10
   S-Aminomethyldihydrolipoylprotein + Tetrahydrofolate ⇌ NH3 + 5-10-Methylenetetrahydrofolate + Dihydrolipolprotein  (cytosol)
   Genes: cbs:COXBURSA331_A1904 or nmv:NITMOv2_0944

7. dihydrolipoylprotein:NAD+ oxidoreductase, EC 1.8.1.4
   Dihydrolipolprotein + NAD ⇌ Lipoylprotein + NADH + H+  (cytosol)
   Genes: cbu:CBU_0463

8. Acetyl-Coa:Glycine C-Acetyltransferase, EC 2.3.1.29
   Acetyl-CoA + Glycine ⇌ L-2-Amino-acetoacetate + CoA  (cytosol)
   Genes: cbu:CBU_0111

9. L-Threonine:NAD+ oxidoreductase, EC 1.1.1.103
   L-Threonine + NAD ⇌ NADH + H+ + L-2-Amino-acetoacetate  (cytosol)
   Genes: cbu:CBU_0112

10. Tryptophan Synthase, EC 4.2.1.20
   L-Serine + Indoleglycerol phosphate ⇌ H2O + L-Tryptophan + Glyceraldehyde3-phosphate  (cytosol)
   Genes: cbu:CBU_1156

11. L-Serine Ammonia-Lyase, EC 4.2.1.13, 4.3.1.17, 4.3.1.19
   L-Serine → NH3 + Pyruvate  (cytosol)
   Genes: cbu:CBU_0194

12. Cdp-Diacylglycerol:L-Serine 3-Phosphatidyltransferase, EC 2.7.8.8
   L-Serine + CDP-diacylglycerol ⇌ CMP + H+ + ps_BS  (cytosol)
   Genes: cbu:CBU_0097

13. ATP:L-homoserine O-phosphotransferase, EC 2.7.1.39
   L-Homoserine + ATP → O-Phospho-L-homoserine + ADP + H+  (cytosol)
   Genes: hsw:Hsw_PA0101

14. Aspartate Kinase, EC 2.7.2.4
   ATP + L-Aspartate ⇌ ADP + 4-Phospho-L-aspartate  (cytosol)
   Genes: cbu:CBU_1051

15. Aspartate-Semialdehyde Dehydrogenase, EC 1.2.1.11
   4-Phospho-L-aspartate + NADPH + H+ ⇌ L-Aspartate4-semialdehyde + NADP + Phosphate  (cytosol)
   Genes: cbs:COXBURSA331_A1074 or kci:CKCE_0405

16. R09800, EC 3.5.4.44
   Ectoine + H2O ⇌ (2S)-2-acetamido-4-aminobutanoate  (cytosol)
   Genes: mesw:A9K65_031015 or tgl:HFZ77_11085

17. N2-acetyl-L-2,4-diaminobutanoate amidohydrolase, EC 3.5.1.-, 3.5.1.125
   (2S)-2-acetamido-4-aminobutanoate + H2O ⇌ L-2,4-Diaminobutyrate + Acetate  (cytosol)
   Genes: echi:FKX85_16955 or pbk:Back11_62870 or gai:IMCC3135_32270

18. L-2,4-diaminobutanoate carboxy-lyase, EC 4.1.1.86
   H+ + L-2,4-Diaminobutyrate → 1,3-Propanediamine + CO2  (cytosol)
   Genes: ppoy:RE92_18890

Genes: cbu:CBU_0463, cbu:CBU_1419, echi:FKX85_16955, pbk:Back11_62870, gai:IMCC3135_32270, cbu:CBU_0525, cbu:CBU_1730, cbu:CBU_1156, cbs:COXBURSA331_A1074, kci:CKCE_0405, cbs:COXBURSA331_A1904, nmv:NITMOv2_0944, ppoy:RE92_18890, cbu:CBU_1713, cbu:CBU_1714, cbs:COXBURSA331_A1924, hsw:Hsw_PA0101, cbu:CBU_0111, cbu:CBU_0194, cbu:CBU_1051, cbu:CBU_0097, cbu:CBU_0112, mesw:A9K65_031015, tgl:HFZ77_11085